# Metabolic pathways - Burkholderia vietnamiensis G4 (part 10 of 10)
KEGG pathway bvi01100
Organism: Burkholderia vietnamiensis G4 (Prokaryotes > Bacteria > Betaproteobacteria > Burkholderia)
Projected from a reference pathway through KEGG orthologs, so not all of it need apply to this organism.

## Further reactions
* UDP-N-acetylmuramoyl-L-alanyl-gamma-D-glutamyl-L-lysine <=> UDPMurNAc(oyl-L-Ala-D-gamma-Glu-L-Lys-D-Ala-D-Ala). ATP + UDP-N-acetylmuramoyl-L-alanyl-gamma-D-glutamyl-L-lysine + D-Alanyl-D-alanine <=> ADP + Orthophosphate + UDPMurNAc(oyl-L-Ala-D-gamma-Glu-L-Lys-D-Ala-D-Ala) (R04573, EC 6.3.2.10). Catalysed by UDP-N-acetylmuramoyl-tripeptide--D-alanyl-D-alanine ligase: Bcep1808_0531.
* UDPMurNAc(oyl-L-Ala-D-gamma-Glu-L-Lys-D-Ala-D-Ala) <=> MurAc(oyl-L-Ala-D-gamma-Glu-L-Lys-D-Ala-D-Ala)-diphospho-undecaprenol. UDPMurNAc(oyl-L-Ala-D-gamma-Glu-L-Lys-D-Ala-D-Ala) + di-trans,poly-cis-Undecaprenyl phosphate <=> UMP + MurAc(oyl-L-Ala-D-gamma-Glu-L-Lys-D-Ala-D-Ala)-diphospho-undecaprenol (R05629, EC 2.7.8.13). Catalysed by phospho-N-acetylmuramoyl-pentapeptide-transferase: Bcep1808_0532.
* MurAc(oyl-L-Ala-D-gamma-Glu-L-Lys-D-Ala-D-Ala)-diphospho-undecaprenol <=> Undecaprenyl-diphospho-N-acetylmuramoyl-(N-acetylglucosamine)-L-alanyl-gamma-D-glutamyl-L-lysyl-D-alanyl-D-alanine. MurAc(oyl-L-Ala-D-gamma-Glu-L-Lys-D-Ala-D-Ala)-diphospho-undecaprenol + UDP-N-acetyl-alpha-D-glucosamine <=> Undecaprenyl-diphospho-N-acetylmuramoyl-(N-acetylglucosamine)-L-alanyl-gamma-D-glutamyl-L-lysyl-D-alanyl-D-alanine + UDP (R05662, EC 2.4.1.227). Catalysed by UDP-N-acetylglucosamine--N-acetylmuramyl-(pentapeptide) pyrophosphoryl-undecaprenol N-acetylglucosamine transferase: Bcep1808_0535.
* XTP <=> Xanthosine 5'-phosphate. XTP + H2O <=> Xanthosine 5'-phosphate + Diphosphate (R02720, EC 3.6.1.66). Catalysed by XTP/dITP diphosphohydrolase: Bcep1808_0913.
* D-Sorbitol <=> L-Sorbose. D-Sorbitol + FAD <=> FADH2 + L-Sorbose (R02925, EC 1.1.99.21). Catalysed by D-sorbitol/glycerol dehydrogenase (acceptor) large subunit: Bcep1808_2712.
* Pantetheine <=> Pantetheine 4'-phosphate. ATP + Pantetheine <=> ADP + Pantetheine 4'-phosphate (R02971, EC 2.7.1.33). Catalysed by type III pantothenate kinase: Bcep1808_3000.
* UDP-N-acetylmuramoyl-L-alanine <=> UDP-N-acetylmuramate. ATP + UDP-N-acetylmuramate + L-Alanine <=> ADP + Orthophosphate + UDP-N-acetylmuramoyl-L-alanine (R03193, EC 6.3.2.8). Catalysed by UDP-N-acetylmuramate--alanine ligase: Bcep1808_0536.
* 4-Trimethylammoniobutanal <=> 4-Trimethylammoniobutanoate. 4-Trimethylammoniobutanal + NAD+ + H2O <=> 4-Trimethylammoniobutanoate + NADH + H+ (R03283, EC 1.2.1.3). Catalysed by aldehyde dehydrogenase (NAD+): Bcep1808_1698, Bcep1808_2504, Bcep1808_6409, Bcep1808_6589.
* 4-Trimethylammoniobutanoate <=> Carnitine. 4-Trimethylammoniobutanoate + 2-Oxoglutarate + Oxygen <=> Carnitine + Succinate + CO2 (R02397, EC 1.14.11.1). Catalysed by gamma-butyrobetaine dioxygenase: Bcep1808_3389.
* 2-Carboxy-2,5-dihydro-5-oxofuran-2-acetate <=> 3-Carboxy-cis,cis-muconate (R03307, EC 5.5.1.2). Catalysed by 3-carboxy-cis,cis-muconate cycloisomerase: Bcep1808_3741.
* 3-Carboxy-cis,cis-muconate <=> 3,4-Dihydroxybenzoate. 3,4-Dihydroxybenzoate + Oxygen <=> 3-Carboxy-cis,cis-muconate (R01631, EC 1.13.11.3). Catalysed by protocatechuate 3,4-dioxygenase, alpha subunit: Bcep1808_4739; protocatechuate 3,4-dioxygenase, beta subunit: Bcep1808_4740.
* (R)-3-(4-Hydroxyphenyl)lactate <=> 3-(4-Hydroxyphenyl)pyruvate. (R)-3-(4-Hydroxyphenyl)lactate + NAD+ <=> 3-(4-Hydroxyphenyl)pyruvate + NADH + H+ (R03337, EC 1.1.1.237). Catalysed by hydroxycarboxylate dehydrogenase B: Bcep1808_5437.
* (R)-3-(4-Hydroxyphenyl)lactate <=> 3-(4-Hydroxyphenyl)pyruvate. (R)-3-(4-Hydroxyphenyl)lactate + NADP+ <=> 3-(4-Hydroxyphenyl)pyruvate + NADPH + H+ (R03339, EC 1.1.1.237). Catalysed by hydroxycarboxylate dehydrogenase B: Bcep1808_5437.
* 3-(2,3-Dihydroxyphenyl)propanoate <=> 2-Hydroxy-6-oxonona-2,4-diene-1,9-dioate. 3-(2,3-Dihydroxyphenyl)propanoate + Oxygen <=> 2-Hydroxy-6-oxonona-2,4-diene-1,9-dioate (R04376, EC 1.13.11.16). Catalysed by 2,3-dihydroxyphenylpropionate 1,2-dioxygenase: Bcep1808_5387.
* 2-Carboxy-2,5-dihydro-5-oxofuran-2-acetate <=> 2-Oxo-2,3-dihydrofuran-5-acetate. 2-Carboxy-2,5-dihydro-5-oxofuran-2-acetate <=> 2-Oxo-2,3-dihydrofuran-5-acetate + CO2 (R03470, EC 4.1.1.44). Catalysed by 4-carboxymuconolactone decarboxylase: Bcep1808_1770, Bcep1808_3739, Bcep1808_4092, Bcep1808_4650, Bcep1808_4940.
* 2',3'-Cyclic AMP <=> 3'-AMP. 2',3'-Cyclic AMP + H2O <=> 3'-AMP (R03537, EC 3.1.4.16). Catalysed by 2',3'-cyclic-nucleotide 2'-phosphodiesterase / 3'-nucleotidase: Bcep1808_2997.
* 3'-AMP <=> Adenosine. 3'-AMP + H2O <=> Adenosine + Orthophosphate (R01562, EC 3.1.3.6). Catalysed by 2',3'-cyclic-nucleotide 2'-phosphodiesterase / 3'-nucleotidase: Bcep1808_2997; 5'/3'-nucleotidase: Bcep1808_1750.
* 2',3'-Cyclic UMP <=> 3'-UMP. 2',3'-Cyclic UMP + H2O <=> 3'-UMP (R03538, EC 3.1.4.16). Catalysed by 2',3'-cyclic-nucleotide 2'-phosphodiesterase / 3'-nucleotidase: Bcep1808_2997.
* 3'-UMP <=> Uridine. 3'-UMP + H2O <=> Uridine + Orthophosphate (R01877, EC 3.1.3.6). Catalysed by 2',3'-cyclic-nucleotide 2'-phosphodiesterase / 3'-nucleotidase: Bcep1808_2997; 5'/3'-nucleotidase: Bcep1808_1750.
* Cyanate <=> Carbamate. Cyanate + H+ + HCO3- <=> CO2 + Carbamate (R03546, EC 4.2.1.104). Catalysed by cyanate lyase: Bcep1808_6046.
* Carbamate <=> Carbamoyl phosphate. ATP + Carbamate <=> ADP + Carbamoyl phosphate (R01395, EC 6.3.5.5). Catalysed by carbamoyl-phosphate synthase large subunit: Bcep1808_1245; carbamoyl-phosphate synthase small subunit: Bcep1808_1243.
* Hydrogen selenide <=> Selenophosphoric acid. ATP + Hydrogen selenide + H2O <=> AMP + Selenophosphoric acid + Orthophosphate (R03595, EC 2.7.9.3). Catalysed by selenide, water dikinase: Bcep1808_3587.
* Selenophosphoric acid <=> L-Selenocysteinyl-tRNA(Sec). L-Seryl-tRNA(Sec) + Selenophosphoric acid <=> L-Selenocysteinyl-tRNA(Sec) + Orthophosphate (R08219, EC 2.9.1.1). Catalysed by L-seryl-tRNA(Ser) seleniumtransferase: Bcep1808_4490.
* Glutaminyl-tRNA <=> L-Glutamine. ATP + L-Glutamine + tRNA(Gln) <=> AMP + Diphosphate + Glutaminyl-tRNA (R03652, EC 6.1.1.18). Catalysed by glutaminyl-tRNA synthetase: Bcep1808_1369.
* 2-Dehydro-3-deoxy-L-fuconate <=> L-Fuconate. L-Fuconate <=> 2-Dehydro-3-deoxy-L-fuconate + H2O (R03688, EC 4.2.1.68). Catalysed by L-fuconate dehydratase: Bcep1808_3384.
* Phylloquinone <=> Phylloquinol. Phylloquinone + NADH + H+ <=> Phylloquinol + NAD+ (R03816, EC 1.6.5.2). Catalysed by NAD(P)H dehydrogenase (quinone): Bcep1808_4156; NAD(P)H dehydrogenase (quinone): Bcep1808_0297, Bcep1808_1416, Bcep1808_6491, Bcep1808_6600; NAD(P)H dehydrogenase (quinone): Bcep1808_3900.
* Glutaminyl-tRNA <=> L-Glutamyl-tRNA(Gln). Glutaminyl-tRNA + L-Glutamate + Orthophosphate + ADP <=> L-Glutamyl-tRNA(Gln) + L-Glutamine + ATP + H2O (R03905, EC 6.3.5.7). Catalysed by aspartyl-tRNA(Asn)/glutamyl-tRNA(Gln) amidotransferase subunit A: Bcep1808_0943, Bcep1808_3192, Bcep1808_5774; aspartyl-tRNA(Asn)/glutamyl-tRNA(Gln) amidotransferase subunit B: Bcep1808_3191; aspartyl-tRNA(Asn)/glutamyl-tRNA(Gln) amidotransferase subunit C: Bcep1808_3193.
* 2',3'-Cyclic CMP <=> 3'-CMP. 2',3'-Cyclic CMP + H2O <=> 3'-CMP (R03929, EC 3.1.4.16). Catalysed by 2',3'-cyclic-nucleotide 2'-phosphodiesterase / 3'-nucleotidase: Bcep1808_2997.
* 3'-CMP <=> Cytidine. 3'-CMP + H2O <=> Cytidine + Orthophosphate (R02370, EC 3.1.3.6). Catalysed by 2',3'-cyclic-nucleotide 2'-phosphodiesterase / 3'-nucleotidase: Bcep1808_2997; 5'/3'-nucleotidase: Bcep1808_1750.
* 3-Hydroxyisovaleryl-CoA <=> 3-Methylcrotonyl-CoA. 3-Hydroxyisovaleryl-CoA <=> 3-Methylcrotonyl-CoA + H2O (R04137, EC 4.2.1.17). Catalysed by enoyl-CoA hydratase: Bcep1808_0521.
* 2-Aminoethylphosphonate <=> Phosphonoacetaldehyde. 2-Aminoethylphosphonate + Pyruvate <=> Phosphonoacetaldehyde + L-Alanine (R04152, EC 2.6.1.37). Catalysed by 2-aminoethylphosphonate-pyruvate transaminase: Bcep1808_3549, Bcep1808_4685.
* Globoside <=> alpha-D-Galactosyl-(1->4)-beta-D-galactosyl-(1->4)-beta-D-glucosyl-(1<->1)-ceramide. alpha-D-Galactosyl-(1->4)-beta-D-galactosyl-(1->4)-beta-D-glucosyl-(1<->1)-ceramide + N-Acetyl-D-galactosamine <=> Globoside + H2O (R04184, EC 3.2.1.52). Catalysed by hexosaminidase: Bcep1808_2924.
* (2S,3S)-3-Hydroxy-2-methylbutanoyl-CoA <=> 2-Methylbut-2-enoyl-CoA. (2S,3S)-3-Hydroxy-2-methylbutanoyl-CoA <=> 2-Methylbut-2-enoyl-CoA + H2O (R04204, EC 4.2.1.17). Catalysed by enoyl-CoA hydratase: Bcep1808_0521.
* 2-Methylbut-2-enoyl-CoA <=> (S)-2-Methylbutanoyl-CoA. (S)-2-Methylbutanoyl-CoA + Acceptor <=> 2-Methylbut-2-enoyl-CoA + Reduced acceptor (R03172, EC 1.3.8.7). Catalysed by acyl-CoA dehydrogenase: Bcep1808_3880, Bcep1808_4782, Bcep1808_5764.
* O-1-Alk-1-enyl-2-acyl-sn-glycero-3-phosphoethanolamine <=> 1-Alkenyl-2-acylglycerol. O-1-Alk-1-enyl-2-acyl-sn-glycero-3-phosphoethanolamine + H2O <=> 1-Alkenyl-2-acylglycerol + Ethanolamine phosphate (R07381, EC 3.1.4.3). Catalysed by phospholipase C: Bcep1808_1084, Bcep1808_3044, Bcep1808_3698, Bcep1808_4878.
* N-Acetyl-D-galactosaminyl-(N-acetylneuraminyl)-D-galactosyl-D-glucosylceramide <=> GM3. N-Acetyl-D-galactosaminyl-(N-acetylneuraminyl)-D-galactosyl-D-glucosylceramide + H2O <=> GM3 + N-Acetyl-D-galactosamine (R04586, EC 3.2.1.52). Catalysed by hexosaminidase: Bcep1808_2924.
* 3-(3-Hydroxyphenyl)propanoic acid <=> 3-(2,3-Dihydroxyphenyl)propanoate. 3-(3-Hydroxyphenyl)propanoic acid + Oxygen + NADH + H+ <=> 3-(2,3-Dihydroxyphenyl)propanoate + H2O + NAD+ (R06786, EC 1.14.13.127). Catalysed by 3-(3-hydroxy-phenyl)propionate hydroxylase: Bcep1808_0754, Bcep1808_5388, Bcep1808_5589.
* 5-Hydroxyindoleacetaldehyde <=> 5-Hydroxyindoleacetate. 5-Hydroxyindoleacetaldehyde + NAD+ + H2O <=> 5-Hydroxyindoleacetate + H+ + NADH (R04903, EC 1.2.1.3). Catalysed by aldehyde dehydrogenase (NAD+): Bcep1808_1698, Bcep1808_2504, Bcep1808_6409, Bcep1808_6589.
* L-Selenocystathionine <=> Selenohomocysteine. L-Selenocystathionine + H2O <=> Selenohomocysteine + Ammonia + Pyruvate (R04941, EC 4.4.1.13). Catalysed by cysteine-S-conjugate beta-lyase: Bcep1808_1710; cysteine-S-conjugate beta-lyase: Bcep1808_6702.
* Selenohomocysteine <=> L-Selenomethionine. Selenohomocysteine + 5-Methyltetrahydropteroyltri-L-glutamate <=> L-Selenomethionine + Tetrahydropteroyltri-L-glutamate (R09365, EC 2.1.1.13, 2.1.1.14). Catalysed by 5-methyltetrahydrofolate--homocysteine methyltransferase: Bcep1808_3011, Bcep1808_3012; 5-methyltetrahydropteroyltriglutamate--homocysteine methyltransferase: Bcep1808_3537.
* L-Selenomethionine <=> Selenomethionyl-tRNA(Met). ATP + L-Selenomethionine + tRNA(Met) <=> AMP + Diphosphate + Selenomethionyl-tRNA(Met) (R04773, EC 6.1.1.10). Catalysed by methionyl-tRNA synthetase: Bcep1808_2521.
* GA2 <=> Lactosylceramide. GA2 + H2O <=> Lactosylceramide + N-Acetyl-D-galactosamine (R03492, EC 3.2.1.52). Catalysed by hexosaminidase: Bcep1808_2924.
* 2',3'-Cyclic GMP <=> Guanosine 3'-phosphate. 2',3'-Cyclic GMP + H2O <=> Guanosine 3'-phosphate (R05135, EC 3.1.4.16). Catalysed by 2',3'-cyclic-nucleotide 2'-phosphodiesterase / 3'-nucleotidase: Bcep1808_2997.
* Guanosine 3'-phosphate <=> Guanosine. Guanosine 3'-phosphate + H2O <=> Guanosine + Orthophosphate (R02148, EC 3.1.3.6). Catalysed by 2',3'-cyclic-nucleotide 2'-phosphodiesterase / 3'-nucleotidase: Bcep1808_2997; 5'/3'-nucleotidase: Bcep1808_1750.
* Ethanol <=> Acetaldehyde. Ethanol + 2 Ferricytochrome c <=> 2 Ferrocytochrome c + Acetaldehyde + 2 H+ (R05198, EC 1.1.2.8). Catalysed by alcohol dehydrogenase (cytochrome c): Bcep1808_6562.
* trans-3-Chloroacrylic acid <=> trans-3-Chloroallyl aldehyde. trans-3-Chloroallyl aldehyde + H2O <=> trans-3-Chloroacrylic acid + 2 H+ (R05237, EC 1.2.1.3). Catalysed by aldehyde dehydrogenase (NAD+): Bcep1808_1698, Bcep1808_2504, Bcep1808_6409, Bcep1808_6589.
* trans-3-Chloroallyl aldehyde <=> trans-3-Chloro-2-propene-1-ol. trans-3-Chloro-2-propene-1-ol + NAD+ <=> trans-3-Chloroallyl aldehyde + NADH + H+ (R05233, EC 1.1.1.1). Catalysed by alcohol dehydrogenase: Bcep1808_1701; S-(hydroxymethyl)glutathione dehydrogenase / alcohol dehydrogenase: Bcep1808_6458; alcohol dehydrogenase, propanol-preferring: Bcep1808_4991, Bcep1808_6339.
* cis-3-Chloroacrylic acid <=> cis-3-Chloroallyl aldehyde. cis-3-Chloroallyl aldehyde + H2O <=> cis-3-Chloroacrylic acid + 2 H+ (R05238, EC 1.2.1.3). Catalysed by aldehyde dehydrogenase (NAD+): Bcep1808_1698, Bcep1808_2504, Bcep1808_6409, Bcep1808_6589.
* cis-3-Chloroallyl aldehyde <=> cis-3-Chloro-2-propene-1-ol. cis-3-Chloro-2-propene-1-ol + NAD+ <=> cis-3-Chloroallyl aldehyde + NADH + H+ (R05234, EC 1.1.1.1). Catalysed by alcohol dehydrogenase: Bcep1808_1701; S-(hydroxymethyl)glutathione dehydrogenase / alcohol dehydrogenase: Bcep1808_6458; alcohol dehydrogenase, propanol-preferring: Bcep1808_4991, Bcep1808_6339.
* Chloroacetic acid <=> Chloroacetaldehyde. Chloroacetaldehyde + NAD+ + H2O <=> Chloroacetic acid + NADH + H+ (R05286, EC 1.2.1.3). Catalysed by aldehyde dehydrogenase (NAD+): Bcep1808_1698, Bcep1808_2504, Bcep1808_6409, Bcep1808_6589.
* Chloroacetaldehyde <=> 2-Chloroethanol. 2-Chloroethanol + 2 Ferricytochrome c <=> Chloroacetaldehyde + 2 Ferrocytochrome c + 2 H+ (R05285, EC 1.1.2.8). Catalysed by alcohol dehydrogenase (cytochrome c): Bcep1808_6562.
* Chloroacetic acid <=> Glycolate. Chloroacetic acid + H2O <=> Glycolate + Hydrochloric acid (R05287, EC 3.8.1.2, 3.8.1.3). Catalysed by 2-haloacid dehalogenase: Bcep1808_0497, Bcep1808_1957, Bcep1808_6425; haloacetate dehalogenase: Bcep1808_3053, Bcep1808_4587.
* cis-2-Chloro-4-carboxymethylenebut-2-en-1,4-olide <=> 2-Chloromaleylacetate. cis-2-Chloro-4-carboxymethylenebut-2-en-1,4-olide + H2O <=> 2-Chloromaleylacetate (R05511, EC 3.1.1.45). Catalysed by carboxymethylenebutenolidase: Bcep1808_0236, Bcep1808_4251, Bcep1808_5490, Bcep1808_6461.
* 4-Chlorocatechol <=> 5-Chloro-2-hydroxymuconic semialdehyde. 4-Chlorocatechol + Oxygen <=> 5-Chloro-2-hydroxymuconic semialdehyde (R05406, EC 1.13.11.2). Catalysed by catechol 2,3-dioxygenase: Bcep1808_7600; catechol 2,3-dioxygenase: Bcep1808_5586.
* Biuret <=> Urea-1-carboxylate. Biuret + H2O <=> Urea-1-carboxylate + Ammonia (R05563, EC 3.5.1.84). Catalysed by biuret amidohydrolase: Bcep1808_3330.
* D-Arabitol <=> D-Xylulose. D-Arabitol + NAD+ <=> D-Xylulose + NADH + H+ (R05604, EC 1.1.1.11). Catalysed by D-arabinitol 4-dehydrogenase: Bcep1808_2702.
* D-Galactarate <=> 5-Dehydro-4-deoxy-D-glucarate. D-Galactarate <=> 5-Dehydro-4-deoxy-D-glucarate + H2O (R05608, EC 4.2.1.42). Catalysed by galactarate dehydratase: Bcep1808_3560.
* Cobalt-precorrin 3 <=> Cobalt-precorrin 4. Cobalt-precorrin 3 + S-Adenosyl-L-methionine <=> Cobalt-precorrin 4 + S-Adenosyl-L-homocysteine (R05809, EC 2.1.1.131). Catalysed by cobalt-precorrin 5A hydrolase / cobalt-factor III methyltransferase / precorrin-3B C17-methyltransferase: Bcep1808_1607.
* L-Allothreonine <=> Glycine. L-Allothreonine <=> Glycine + Acetaldehyde (R06171, EC 4.1.2.48). Catalysed by threonine aldolase: Bcep1808_3651.
* (R,R)-Tartaric acid <=> 2-Hydroxy-3-oxosuccinate. (R,R)-Tartaric acid + NAD+ <=> 2-Hydroxy-3-oxosuccinate + NADH + H+ (R06180, EC 1.1.1.93). Catalysed by tartrate dehydrogenase/decarboxylase / D-malate dehydrogenase: Bcep1808_3784.
* 2-Fluorobenzoate <=> 2-Fluorocyclohexadiene-cis,cis-1,2-diol-1-carboxylate. 2-Fluorobenzoate + NADH + H+ + Oxygen <=> 2-Fluorocyclohexadiene-cis,cis-1,2-diol-1-carboxylate + NAD+ (R08100, EC 1.14.12.10). Catalysed by benzoate/toluate 1,2-dioxygenase subunit alpha: Bcep1808_5825; benzoate/toluate 1,2-dioxygenase subunit beta: Bcep1808_5826; benzoate/toluate 1,2-dioxygenase reductase component: Bcep1808_5827.
* 3-Fluorobenzoate <=> 5-Fluorocyclohexadiene-cis,cis-1,2-diol-1-carboxylate. 3-Fluorobenzoate + NADH + H+ + Oxygen <=> 5-Fluorocyclohexadiene-cis,cis-1,2-diol-1-carboxylate + NAD+ (R08109, EC 1.14.12.10). Catalysed by benzoate/toluate 1,2-dioxygenase subunit alpha: Bcep1808_5825; benzoate/toluate 1,2-dioxygenase subunit beta: Bcep1808_5826; benzoate/toluate 1,2-dioxygenase reductase component: Bcep1808_5827.
* 5-Fluorocyclohexadiene-cis,cis-1,2-diol-1-carboxylate <=> 4-Fluorocatechol. 5-Fluorocyclohexadiene-cis,cis-1,2-diol-1-carboxylate + NAD+ <=> 4-Fluorocatechol + NADH + CO2 + H+ (R08112, EC 1.3.1.25). Catalysed by dihydroxycyclohexadiene carboxylate dehydrogenase: Bcep1808_5828.
* 4-Fluorocatechol <=> 3-Fluoro-cis,cis-muconate. 4-Fluorocatechol + Oxygen <=> 3-Fluoro-cis,cis-muconate (R08115, EC 1.13.11.1). Catalysed by catechol 1,2-dioxygenase: Bcep1808_4158, Bcep1808_5824.
* 3-Fluoro-cis,cis-muconate <=> 4-Fluoromuconolactone (R08116, EC 5.5.1.1). Catalysed by muconate cycloisomerase: Bcep1808_4159.
* 4-Fluoromuconolactone <=> 2-Maleylacetate. 4-Fluoromuconolactone + H2O <=> 2-Maleylacetate + Hydrofluoric acid (R08121, EC 3.1.1.45). Catalysed by carboxymethylenebutenolidase: Bcep1808_0236, Bcep1808_4251, Bcep1808_5490, Bcep1808_6461.
* 4-Fluorobenzoate <=> 4-Fluorocyclohexadiene-cis,cis-1,2-diol-1-carboxylate. 4-Fluorobenzoate + NADH + H+ + Oxygen <=> 4-Fluorocyclohexadiene-cis,cis-1,2-diol-1-carboxylate + NAD+ (R08110, EC 1.14.12.10). Catalysed by benzoate/toluate 1,2-dioxygenase subunit alpha: Bcep1808_5825; benzoate/toluate 1,2-dioxygenase subunit beta: Bcep1808_5826; benzoate/toluate 1,2-dioxygenase reductase component: Bcep1808_5827.
* 4-Fluorocyclohexadiene-cis,cis-1,2-diol-1-carboxylate <=> 4-Fluorocatechol. 4-Fluorocyclohexadiene-cis,cis-1,2-diol-1-carboxylate + NAD+ <=> 4-Fluorocatechol + NADH + CO2 + H+ (R08113, EC 1.3.1.25). Catalysed by dihydroxycyclohexadiene carboxylate dehydrogenase: Bcep1808_5828.
* Ethanol <=> Acetaldehyde. Ethanol + Ubiquinone <=> Acetaldehyde + Ubiquinol (R09479, EC 1.1.5.5). Catalysed by alcohol dehydrogenase (quinone), cytochrome c subunit: Bcep1808_4795, Bcep1808_4962, Bcep1808_5830.
* 1D-chiro-Inositol <=> 1-Keto-D-chiro-inositol. 1D-chiro-Inositol + NAD+ <=> 1-Keto-D-chiro-inositol + NADH + H+ (R09951, EC 1.1.1.369). Catalysed by myo-inositol 2-dehydrogenase / D-chiro-inositol 1-dehydrogenase: Bcep1808_1391.
* Linamarin <=> Acetone cyanohydrin. Linamarin + H2O <=> Acetone cyanohydrin + beta-D-Glucose (R10040, EC 3.2.1.21). Catalysed by beta-glucosidase: Bcep1808_4765.
* 2-Dehydro-3-deoxy-L-fuconate <=> 2,4-Diketo-3-deoxy-L-fuconate. 2-Dehydro-3-deoxy-L-fuconate + NAD+ <=> 2,4-Diketo-3-deoxy-L-fuconate + NADH + H+ (R10690, EC 1.1.1.434). Catalysed by 2-dehydro-3-deoxy-L-fuconate 4-dehydrogenase: Bcep1808_3386.
* Propan-2-ol <=> Acetone. Propan-2-ol + NAD+ <=> Acetone + NADH + H+ (R10703, EC 1.1.1.-). Catalysed by alcohol dehydrogenase: Bcep1808_6328.
* L-Allothreonine <=> L-2-Amino-3-oxobutanoic acid. L-Allothreonine + NADP+ <=> L-2-Amino-3-oxobutanoic acid + NADPH + H+ (R10851, EC 1.1.1.381). Catalysed by 3-hydroxy acid dehydrogenase / malonic semialdehyde reductase: Bcep1808_0737.
* (S)-2-Aminobutanoate <=> 2-Oxobutanoate. (S)-2-Aminobutanoate + 2-Oxoglutarate <=> 2-Oxobutanoate + L-Glutamate (R10991, EC 2.6.1.42). Catalysed by branched-chain amino acid aminotransferase: Bcep1808_2746.
* (S)-2-Aminobutanoate <=> gamma-L-Glutamyl-L-2-aminobutyrate. ATP + L-Glutamate + (S)-2-Aminobutanoate <=> ADP + Orthophosphate + gamma-L-Glutamyl-L-2-aminobutyrate (R10993, EC 6.3.2.2). Catalysed by glutamate---cysteine ligase: Bcep1808_2964, Bcep1808_3298.
* gamma-L-Glutamyl-L-2-aminobutyrate <=> Ophthalmate. ATP + gamma-L-Glutamyl-L-2-aminobutyrate + Glycine <=> ADP + Orthophosphate + Ophthalmate (R10994, EC 6.3.2.3). Catalysed by glutathione synthase: Bcep1808_2963.
* H. pylori KDO2-lipid IVA <=> Stearoyl-KDO2-lipid IVA. Octadecanoyl-[acyl-carrier protein] + H. pylori KDO2-lipid IVA <=> Stearoyl-KDO2-lipid IVA + Acyl-carrier protein (R12193, EC 2.3.1.-). Catalysed by Kdo2-lipid IVA lauroyltransferase/acyltransferase: Bcep1808_3167.
* Acyl-[acyl-carrier protein] <=> Acyl phosphate. Acyl-[acyl-carrier protein] + Orthophosphate <=> Acyl phosphate + Acyl-carrier protein (R12240, EC 2.3.1.274). Catalysed by phosphate acyltransferase: Bcep1808_1039.
* Daidzin <=> Daidzein. Daidzin + H2O <=> Daidzein + beta-D-Glucose (R13051, EC 3.2.1.21). Catalysed by beta-glucosidase: Bcep1808_4765.
* beta-L-Fucopyranose <=> L-Fucono-1,5-lactone. beta-L-Fucopyranose + NADP+ <=> L-Fucono-1,5-lactone + NADPH + H+ (R13105, EC 1.1.1.435). Catalysed by L-fucose dehydrogenase: Bcep1808_3383.
* Acyl-[acyl-carrier protein] + Malonyl-[acyl-carrier protein] <=> 3-Oxoacyl-[acyl-carrier protein] + CO2 + Acyl-carrier protein (R02768, EC 2.3.1.179, 2.3.1.41). Catalysed by 3-oxoacyl-[acyl-carrier-protein] synthase I: Bcep1808_2871, Bcep1808_5964, Bcep1808_5968; 3-oxoacyl-[acyl-carrier-protein] synthase II: Bcep1808_1044, Bcep1808_4002, Bcep1808_5967.

## Other genes on the map
* Bcep1808_0420: ubiquinol-cytochrome c reductase, iron-sulfur subunit [K00411; EC 7.1.1.8]
* Bcep1808_0421: Cytochrome b/b6, N-terminal domain protein [K00412]
* Bcep1808_0422: cytochrome c1 [K00413]
* Bcep1808_2585: fatty acid desaturase [K00507; EC 1.14.19.1]
* Bcep1808_4009: Stearoyl-CoA 9-desaturase [K00507; EC 1.14.19.1]
* Bcep1808_4010: Delta-9 acyl-phospholipid desaturase [K00507; EC 1.14.19.1]
* Bcep1808_3720: conserved hypothetical protein [K01822; EC 5.3.3.1]
* Bcep1808_0109: ATP synthase F0, A subunit [K02108]
* Bcep1808_0111: ATP synthase F0 subcomplex B subunit [K02109]
* Bcep1808_0110: ATP synthase F0, C subunit [K02110]
* Bcep1808_0113: ATP synthase F1 subcomplex alpha subunit [K02111; EC 7.1.2.2, 7.2.2.1]
* Bcep1808_0115: ATP synthase F1 subcomplex beta subunit [K02112; EC 7.1.2.2, 7.2.2.1]
* Bcep1808_0112: ATP synthase F1 subcomplex delta subunit [K02113]
* Bcep1808_0116: ATP synthase F1 subcomplex epsilon subunit [K02114]
* Bcep1808_5361: ATP synthase F1 subcomplex epsilon subunit [K02114]
* Bcep1808_0114: ATP synthase F1 subcomplex gamma subunit [K02115]
* Bcep1808_5360: ATP synthase F1, gamma subunit [K02115]
* Bcep1808_2944: cytochrome c oxidase assembly protein CtaG/Cox11 [K02258]
* Bcep1808_2946: Cytochrome-c oxidase [K02274; EC 7.1.1.9]
* Bcep1808_6157: cytochrome c oxidase, subunit I [K02274; EC 7.1.1.9]
* Bcep1808_2947: cytochrome c oxidase, subunit II [K02275; EC 7.1.1.9]
* Bcep1808_5833: cytochrome c, monoheme [K02275; EC 7.1.1.9]
* Bcep1808_6156: cytochrome c oxidase, subunit II [K02275; EC 7.1.1.9]
* Bcep1808_2942: cytochrome c oxidase, subunit III [K02276; EC 7.1.1.9]
* Bcep1808_1971: cytochrome bo3 quinol oxidase subunit 3 [K02299]
* Bcep1808_2821: cytochrome bo3 quinol oxidase subunit 3 [K02299]
* Bcep1808_1970: cytochrome bo3 quinol oxidase subunit 4 [K02300]
* Bcep1808_2820: cytochrome bo3 quinol oxidase subunit 4 [K02300]
* Bcep1808_3559: RbsD or FucU transport [K02431; EC 5.1.3.29]
* Bcep1808_0827: lipopolysaccharide heptosyltransferase I [K02841; EC 2.4.99.23]
* Bcep1808_0906: lipopolysaccharide heptosyltransferase I [K02841; EC 2.4.99.23]
* Bcep1808_2748: lipopolysaccharide heptosyltransferase II [K02843; EC 2.4.99.24]
* Bcep1808_2399: O-antigen polymerase [K02847; EC 2.4.99.26]
* Bcep1808_2400: glycosyl transferase, family 9 [K02849; EC 2.4.99.25]
* Bcep1808_0529: peptidoglycan synthetase FtsI [K03587; EC 3.4.16.4]
* Bcep1808_4797: peptidoglycan synthetase FtsI [K03587; EC 3.4.16.4]
* Bcep1808_0588: monofunctional biosynthetic peptidoglycan transglycosylase [K03814; EC 2.4.99.28]
* Bcep1808_3498: Vanillate monooxygenase [K03862; EC 1.14.13.82]
* Bcep1808_3499: ferredoxin [K03863]
* Bcep1808_3896: NADH dehydrogenase [K03885; EC 1.6.5.9]
* Bcep1808_4249: NADH dehydrogenase [K03885; EC 1.6.5.9]
* Bcep1808_0369: penicillin-binding protein, 1A family [K05366; EC 2.4.99.28, 3.4.16.4]
* Bcep1808_1874: penicillin-binding protein, 1A family [K05366; EC 2.4.99.28, 3.4.16.4]
* Bcep1808_3519: Peptidoglycan glycosyltransferase [K05366; EC 2.4.99.28, 3.4.16.4]
* Bcep1808_4891: Peptidoglycan glycosyltransferase [K05366; EC 2.4.99.28, 3.4.16.4]
* Bcep1808_5087: penicillin-binding protein 1C [K05367; EC 2.4.99.28]
* Bcep1808_3197: cell elongation-specific peptidoglycan D,D-transpeptidase [K05515; EC 3.4.16.4]
* Bcep1808_2989: penicillin-binding protein 6, Serine peptidase, MEROPS family S11 [K07258; EC 3.4.16.4]
* Bcep1808_2734: D-Ala-D-Ala carboxypeptidase PBP3, Serine peptidase, MEROPS family S13 [K07259; EC 3.4.16.4, 3.4.21.-]
* Bcep1808_0251: cytochrome c, class I [K08738]
* Bcep1808_2546: cytochrome c, class I [K08738]
* Bcep1808_6341: cytochrome c, class I [K08738]
* Bcep1808_1587: lysine/ornithine N-monooxygenase [K10531; EC 1.14.13.195, 1.14.13.196]
* Bcep1808_5832: cytochrome c oxidase, subunit I [K15408; EC 7.1.1.9]
* Bcep1808_5405: conserved hypothetical protein [K16937; EC 1.8.5.2]

## Modules complete in this genome
* Valine/isoleucine biosynthesis, pyruvate => valine / 2-oxobutanoate => isoleucine (M00019)
* Serine biosynthesis, glycerate-3P => serine (M00020)
* Cysteine biosynthesis, serine => cysteine (M00021)
* Shikimate pathway, phosphoenolpyruvate + erythrose-4P => chorismate (M00022)
* Tryptophan biosynthesis, chorismate => tryptophan (M00023)
* Phenylalanine biosynthesis, chorismate => phenylpyruvate => phenylalanine (M00024)
* Tyrosine biosynthesis, chorismate => HPP => tyrosine (M00025)
* Tetrahydrofolate biosynthesis, GTP => THF (M00126)
* Histidine biosynthesis, PRPP => histidine (M00026)
* Ornithine biosynthesis, glutamate => ornithine (M00028)
* Pyrimidine degradation, uracil => beta-alanine, thymine => 3-aminoisobutanoate (M00046)
* De novo purine biosynthesis, PRPP + glutamine => IMP (M00048)
* Adenine ribonucleotide biosynthesis, IMP => ADP,ATP (M00049)
* Guanine ribonucleotide biosynthesis, IMP => GDP,GTP (M00050)
* Pyrimidine ribonucleotide biosynthesis, UMP => UDP/UTP,CDP/CTP (M00052)
* Deoxyribonucleotide biosynthesis, ADP/GDP/CDP/UDP => dATP/dGTP/dCTP/dUTP (M00053)
* beta-Oxidation, acyl-CoA synthesis (M00086)
* CMP-KDO biosynthesis, ribulose-5P => CMP-KDO (M00063)
* ADP-LDmanHep biosynthesis, sedoheptulose-7P => ADP-LDmanHep (M00064)
* Tyrosine degradation, tyrosine => homogentisate (M00044)
* Histidine degradation, histidine => N-formiminoglutamate => glutamate (M00045)
* NADH:quinone oxidoreductase, prokaryotes (M00144)
* Succinate dehydrogenase, prokaryotes (M00149)
* Citrate cycle, first carbon oxidation, oxaloacetate => 2-oxoglutarate (M00010)
* Citrate cycle, second carbon oxidation, 2-oxoglutarate => oxaloacetate (M00011)
* Glyoxylate cycle (M00012)
* Glycolysis, core module involving three-carbon compounds (M00002)
* Gluconeogenesis, oxaloacetate => fructose-6P (M00003)
* Pentose phosphate pathway (Pentose phosphate cycle) (M00004)
* PRPP biosynthesis, ribose-5P => PRPP (M00005)
* Pentose phosphate pathway, oxidative phase, glucose-6P => ribulose-5P (M00006)
* Glycolysis (Embden-Meyerhof pathway), glucose => pyruvate (M00001)
* NAD biosynthesis, aspartate => quinolinate => NAD (M00115)
* Ubiquinone biosynthesis, prokaryotes, chorismate (+ polyprenyl-PP) => ubiquinol (M00117)
* Glutathione biosynthesis, glutamate => glutathione (M00118)
* Pantothenate biosynthesis, valine/L-aspartate => pantothenate (M00119)
* Pentose phosphate pathway, non-oxidative phase, fructose-6P => ribose-5P (M00007)
* Entner-Doudoroff pathway, glucose-6P => glyceraldehyde-3P + pyruvate (M00008)
* Citrate cycle (TCA cycle, Krebs cycle) (M00009)
* Proline biosynthesis, glutamate => proline (M00015)
* Lysine biosynthesis, succinyl-DAP pathway, aspartate => lysine (M00016)
* Threonine biosynthesis, aspartate => homoserine => threonine (M00018)
* Coenzyme A biosynthesis, pantothenate => CoA (M00120)
* Heme biosynthesis, plants and bacteria, glutamate => heme (M00121)
* Cobalamin biosynthesis, cobyrinate a,c-diamide => cobalamin (M00122)
* Biotin biosynthesis, pimeloyl-ACP/CoA => biotin (M00123)
* Acylglycerol degradation (M00098)
* Assimilatory sulfate reduction, sulfate => H2S (M00176)
* Homoprotocatechuate degradation, homoprotocatechuate => 2-oxohept-3-enedioate (M00533)
* Trans-cinnamate degradation, trans-cinnamate => acetyl-CoA (M00545)
* Purine degradation, xanthine => urea (M00546)
* Cytochrome bc1 complex respiratory unit (M00151)
* Cytochrome c oxidase, prokaryotes (M00155)
* Benzene degradation, benzene => catechol (M00548)
* UDP-Glc biosynthesis, Glc => UDP-Glc (M00549)
* Galactonate degradation, De Ley-Doudoroff pathway, galactonate => glycerate-3P (M00552)
* Betaine biosynthesis, choline => betaine (M00555)
* Glycine cleavage system (M00621)
* Cytochrome o ubiquinol oxidase (M00417)
* Dissimilatory nitrate reduction, nitrate => ammonia (M00530)
* Benzoate degradation, benzoate => catechol / methylbenzoate => methylcatechol (M00551)
* Anthranilate degradation, anthranilate => catechol (M00637)
* Catechol ortho-cleavage, catechol => 3-oxoadipate (M00568)
* Isoleucine biosynthesis, threonine => 2-oxobutanoate => isoleucine (M00570)
* Catechol meta-cleavage, catechol => acetyl-CoA / 4-methylcatechol => propanoyl-CoA (M00569)
* F-type ATPase, prokaryotes and chloroplasts (M00157)
* Phosphate acetyltransferase-acetate kinase pathway, acetyl-CoA => acetate (M00579)
* Leucine biosynthesis, 2-oxoisovalerate => 2-oxoisocaproate (M00432)
* Fatty acid biosynthesis, initiation (M00082)
* Fatty acid biosynthesis, elongation (M00083)
* CAM (Crassulacean acid metabolism), dark (M00168)
* Pyruvate oxidation, pyruvate => acetyl-CoA (M00307)
* Phthalate degradation, phthalate => protocatechuate (M00623)
* beta-Oxidation (M00087)
* Phosphatidylethanolamine (PE) biosynthesis, PA => PS => PE (M00093)
* Nitrogen fixation, nitrogen => ammonia (M00175)
* Arginine biosynthesis, ornithine => arginine (M00844)
* dTDP-L-Rha biosynthesis, Glc-1P => dTDP-L-Rha (M00793)
* Arginine succinyltransferase pathway, arginine => glutamate (M00879)
* Lipoic acid biosynthesis, plants and bacteria, octanoyl-ACP => dihydrolipoyl-E2/H (M00881)
* Molybdenum cofactor biosynthesis, GTP => molybdenum cofactor (M00880)
* Pyrimidine deoxyribonucleotide biosynthesis, UDP => dTTP (M00938)
* Betaine degradation, bacteria, betaine => pyruvate (M00975)
* Hydroxyproline degradation, trans-4-hydroxy-L-proline => 2-oxoglutarate (M00948)
* Proline degradation, proline => glutamate (M00970)
* Guanine ribonucleotide degradation, GMP => Urate (M00959)
* UDP-GlcNAc biosynthesis, prokaryotes, Fru-6P => UDP-GlcNAc (M00909)
* Adenine ribonucleotide degradation, AMP => Urate (M00958)
* Ectoine degradation, ectoine => aspartate (M00919)
* UDP-MurNAc biosynthesis, Fru-6P => UDP-MurNAc (M00995)
* GDP-L-Fuc biosynthesis, GDP-Man => GDP-L-Fuc (M01016)
* PreQ1 biosynthesis, GTP => 7-Aminomethyl-7-deazaguanine (M00988)
* GDP-D-Rha4N biosynthesis, Fru-6P => GDP-D-Rha4N (M01006)
* UDP-MurNAc biosynthesis, anhMurNAc => UDP-MurNAc (M00996)
* Methylcitrate cycle (M00982)
* GDP-Man biosynthesis, Fru-6P => GDP-Man (M01000)
* GDP-6-deoxy-Tal biosynthesis, GDP-Man => GDP-6-deoxy-Tal (M01019)
